PlantCoreMetabolism v2.0.0 (ljs1002/A-role-for-fermentation-in-aerobic-conditions-as-revealed-by-computational-analysis): glycogendegradationI
Organism: an organism or community that the file does not name
4 reactions.

1. PHOSPHOGLUCMUT-RXN:|Phosphoglucomutase|, EC 5.4.2.2
   GLC-1-P <-> GLC-6-P  (plastid)

2. PHOSPHOGLUCMUT-RXN:|Phosphoglucomutase|, EC 5.4.2.2
   GLC-1-P <-> GLC-6-P  (cytoplasm)

3. GLUCOKIN-RXN:Glucokinase, EC 2.7.1.2
   beta-D-Glucose + 0.35 aATP + 0.65 ATP -> 0.5 ADP + 0.85 H+ + 0.5 aADP + GLC-6-P  (cytoplasm)

4. GLUCOKIN-RXN:Glucokinase, EC 2.7.1.2
   0.1 aATP + 0.9 ATP + beta-D-Glucose -> GLC-6-P + 0.2 aADP + 0.8 ADP + 0.9 H+  (plastid)